A KEGG organism pathway
Organism: Shewanella acanthi (Prokaryotes > Bacteria > other Gammaproteobacteria > Shewanella)
Genes are placed on KEGG's reference pathway by orthology. The organism may not use every step.
Only part of this genome's gene assignments is listed here.

Reaction sequence 1:
(1) Nitrate => Nitrite. Nitrite + Acceptor + H2O <=> Nitrate + Reduced acceptor (R00798, EC 1.7.99.-). Catalysed by nitrate reductase (cytochrome): napA (K0H61_09350), napA (K0H61_14460). Alternatively: 2 Ferrocytochrome + Nitrate <=> 2 Ferricytochrome + Nitrite + H2O (R03071, EC 1.9.6.1). Catalysed by nitrate reductase (cytochrome): napA.
(2) Nitrite => Ammonia. Ammonia + 3 NAD+ + 2 H2O <=> Nitrite + 3 NADH + 3 H+ (R00787, EC 1.7.1.15). Catalysed by nitrite reductase (NADH) large subunit: nirB (K0H61_16920); nitrite reductase (NADH) small subunit: nirD (K0H61_16925). Alternatively: Ammonia + 2 H2O + 6 Ferricytochrome c <=> Nitrite + 6 Ferrocytochrome c + 6 H+ (R05712, EC 1.7.2.2). Catalysed by nitrite reductase (cytochrome c-552): K0H61_12520.

This pathway is Nitrogen cycle - Shewanella acanthi.
KEGG pathway sach01310
Class: Pathway map

This map is essentially the same as map00910 Nitrogen metabolism, but an emphasis here is how chemical compounds are transformed as a biogeochemical cycle and how different microorganisms are involved in specific transformation processes represented by KEGG module M numbers. They include: nitrogen fixation of converting atmospheric nitrogen to ammonia by diazotrophs, such as Rhizobium and Klebsiella, nitrification or oxidation of ammonia to nitrite and nitrate by denitrifying bacteria, such as Nitrosospira, denitrification or reduction of nitrate ultimately to molecular nitrogen by denitrifying bacteria, such as Pseudomonas, dissimilatory nitrate reduction from nitrate to ammonia by many bacteria including Enterobacteria, and annamox or anaerobic ammonium oxidation for conversion of nitrite and ammonium ion directly to molecular nitrogen by certain Planctomycetota. In the nitrogen cycle, eukaryotes are involved only in the energy-consuming assimilatory nitrate reduction. More details of organism groups responsible for each transformation step can be viewed from Taxonomy mapping.

Modules complete in this genome:
* Dissimilatory nitrate reduction, nitrate => ammonia (M00530)
